Polycyclic aromatic hydrocarbon degradation in Streptococcus agalactiae serotype III (strain NEM316)
Subsystem of Path2Models BMID000000141059, a genome-scale metabolic model of Streptococcus agalactiae serotype III (strain NEM316). It holds 3 reactions and 2 genes.
The model assigns no subsystems; reactions are grouped by the KEGG pathway of their KEGG reaction, so a group may be only a fragment of its pathway. Arrows are two-way because the pipeline did not curate directions.

1. R05657 (MNXR59905_i), EC 2.1.1.-
   1-phenanthrol + CH3-R ⇌ L-argininium(1+) + 1-methoxyphenanthrene  (intracellular)
   Genes: gbs0448 or gbs1028

2. R09180 (MNXR61052_i), EC 2.1.1.-
   CH3-R + 1-Hydroxy-6-methoxypyrene ⇌ 1,6-Dimethoxypyrene + L-argininium(1+)  (intracellular)
   Genes: gbs0448 or gbs1028

3. R09177 (MNXR18659_i), EC 2.1.1.-
   H(+) + S-adenosyl-L-homocysteine + 1-Methoxypyrene ⇌ S-adenosyl-L-methionine + 1-Hydroxypyrene  (intracellular)
   Genes: gbs0448 or gbs1028